acMicro-4_SEED_model (celawson87/reverseEcology), a genome-scale metabolic model of an organism or community that the file does not name: subsystems with one or two reactions
The model file names no subsystems; reactions are grouped by the subsystem or pathway that their identifiers have in BiGG, VMH, KEGG or MetaCyc, so a group may be only a fragment of its pathway.

Galactose metabolism
- H2O + Melitose => Melibiose + D-Fructose in the cytosol_0. Raffinose fructohydrolase (EC 3.2.1.26), encoded by kb|g.261684.CDS.695.
- ATP + D-Tagatose 6-phosphate <=> ADP + D-Tagatose 1,6-biphosphate in the cytosol_0. ATP:D-tagatose-6-phosphate 1-phosphotransferase (EC 2.7.1.145), encoded by kb|g.261684.CDS.579 or (unknown gene and kb|g.261684.CDS.1012).

Streptomycin biosynthesis
- Inositol 3-phosphate + H2O => L-Inositol + H+ + Phosphate in the cytosol_0. 1D-myo-Inositol 3-phosphate phosphahydrolase (EC 3.1.3.25), encoded by kb|g.261684.CDS.561.
- dTDPglucose => dTDP-4-oxo-6-deoxy-D-glucose + H2O in the cytosol_0. dTDPglucose 4,6-hydro-lyase (EC 4.2.1.46), encoded by kb|g.261684.CDS.475.

Thiamine metabolism
- Glyceraldehyde3-phosphate + H+ + Pyruvate => 1-deoxy-D-xylulose5-phosphate + CO2 in the cytosol_0. 1-Deoxy-D-xylulose-5-phosphate pyruvate-lyase (carboxylating) (EC 2.2.1.7), encoded by kb|g.261684.CDS.484.
- Thiamine phosphate + ATP <=> ADP + TPP in the cytosol_0. ATP:thiamin-phosphate phosphotransferase (EC 2.7.4.16), encoded by kb|g.261684.CDS.666.

beta-Alanine metabolism
- 3-Oxopropanoate + L-Alanine <=> beta-Alanine + Pyruvate in the cytosol_0. L-Alanine:3-oxopropanoate aminotransferase (EC 2.6.1.18), encoded by kb|g.261684.CDS.55.
- beta-Alanine + ATP + Pantoate => AMP + PAN + PPi in the cytosol_0. Pantoate beta alanine ligase AMP forming (EC 6.3.2.1), encoded by kb|g.261684.CDS.868.

D-Glutamine and D-glutamate metabolism
- UDP-MurNAc + ATP + L-Alanine => UDP-N-acetylmuramoyl-L-alanine + H+ + Phosphate + ADP in the cytosol_0. UDP-N-acetylmuramate:L-alanine ligase (ADP-forming) (EC 6.3.2.8), encoded by kb|g.261684.CDS.278.
- UDP-N-acetylmuramoyl-L-alanine + D-Glutamate + ATP => H+ + Phosphate + UDP-N-acetylmuramoyl-L-alanyl-D-glutamate + ADP in the cytosol_0. UDP-N-acetylmuramoyl-L-alanine:D-glutamate ligase(ADP-forming) (EC 6.3.2.9), encoded by kb|g.261684.CDS.275 or kb|g.261684.CDS.615.

Ubiquinone and other terpenoid-quinone biosynthesis
- 2-Oxoglutarate + L-Tyrosine <=> p-hydroxyphenylpyruvate + L-Glutamate in the cytosol_0. L-Tyrosine:2-oxoglutarate aminotransferase (EC 2.6.1.5), encoded by kb|g.261684.CDS.1076 and unknown gene.

superpathway of chorismate metabolism
- H2O + GTP => H+ + 7,8-Dihydroneopterin 3'-triphosphate + Formate in the cytosol_0. GTP 7,8-8,9-dihydrolase (EC 3.5.4.16), encoded by kb|g.261684.CDS.860.

D-Alanine metabolism
- L-Alanine <=> D-Alanine in the cytosol_0. L-Alanine racemase (EC 5.1.1.1), encoded by kb|g.261684.CDS.954 or kb|g.261684.CDS.497.
- ATP + 2 D-Alanine => H+ + Phosphate + Ala-Ala + ADP in the cytosol_0. D-AlanineD-Alanine ligase (ADP-forming) (EC 6.3.2.4), encoded by kb|g.261684.CDS.668 or kb|g.261684.CDS.763.

Inositol phosphate metabolism
- H2O + Inositol 4-phosphate => L-Inositol + H+ + Phosphate in the cytosol_0. myo-Inositol 4-phosphate phosphahydrolase (EC 3.1.3.25), encoded by kb|g.261684.CDS.561.
- Inositol 1-phosphate + H2O => L-Inositol + H+ + Phosphate in the cytosol_0. myo-Inositol 1-phosphate phosphahydrolase (EC 3.1.3.25), encoded by kb|g.261684.CDS.561.

Butanoate metabolism
- H+ + ATP + Acetoacetate + CoA => AMP + PPi + Acetoacetyl-CoA in the cytosol_0. Acetoacetate:CoA ligase (AMP-forming) (EC 6.2.1.16), encoded by kb|g.261684.CDS.192 and unknown gene.

Glutathione metabolism
- H2O + Cys-Gly <=> L-Cysteine + Glycine in the cytosol_0. membrane alanyl aminopeptidase (EC 3.4.13.3), encoded by kb|g.261684.CDS.105 or (kb|g.261684.CDS.514 or kb|g.261684.CDS.649) or kb|g.261684.CDS.503.

Carbon fixation in photosynthetic organisms
- Glyceraldehyde3-phosphate + D-fructose-6-phosphate <=> D-Erythrose4-phosphate + D-Xylulose5-phosphate in the cytosol_0. D-Fructose 6-phosphate:D-glyceraldehyde-3-phosphate glycolaldehyde (EC 2.2.1.1), encoded by kb|g.261684.CDS.341.
- Sedoheptulose 1,7-bisphosphate <=> D-Erythrose4-phosphate + Glycerone-phosphate in the cytosol_0. Sedoheptulose 1,7-bisphosphate D-glyceraldehyde-3-phosphate-lyase (EC 4.1.2.13), encoded by kb|g.261684.CDS.700.

ATP biosynthesis
- 4 H+ [extracellular_0] + Phosphate [cytosol_0] + ADP [cytosol_0] <=> ATP [cytosol_0] + 3 H+ [cytosol_0] + H2O [cytosol_0]. ATP synthase (four protons for one ATP) (EC 3.6.3.14), encoded by unknown genes and kb|g.261684.CDS.70 and kb|g.261684.CDS.69 and kb|g.261684.CDS.68 and unknown gene and kb|g.261684.CDS.71.

sedoheptulose bisphosphate bypass
- Sedoheptulose7-phosphate + ATP <=> ADP + Sedoheptulose 1,7-bisphosphate in the cytosol_0. ATP:Sedoheptulose 7-phosphate 1-phosphotransferase (EC 2.7.1.11), encoded by kb|g.261684.CDS.579.

long-chain fatty acid activation
- ocdca + H+ + ATP + CoA => AMP + PPi + strcoa in the cytosol_0. fatty-acid--CoA ligase (octadecanoate) (EC 6.2.1.3), encoded by kb|g.261684.CDS.192.
- H+ + ATP + Myristic acid + CoA => Myristoyl-CoA + AMP + PPi in the cytosol_0. fatty-acid--CoA ligase (tetradecanoate) (EC 6.2.1.3), encoded by kb|g.261684.CDS.192.

Glycerolipid metabolism
- ATP + Glycerol <=> Glycerol-3-phosphate + ADP in the cytosol_0. ATP:glycerol 3-phosphotransferase (EC 2.7.1.30), encoded by kb|g.261684.CDS.466.
- H2O + NAD + D-Glyceraldehyde => 2 H+ + NADH + Glycerate in the cytosol_0. D-Glyceraldehyde:NAD+ oxidoreductase (EC 1.2.1.3), encoded by kb|g.261684.CDS.724 or kb|g.261684.CDS.169 or kb|g.261684.CDS.168.

aerobic respiration I (cytochrome c)
- H+ + Ubiquinone-8 + NADH => Ubiquinol-8 + NAD in the cytosol_0. NADH dehydrogenase (ubiquinone-8 ) (EC 1.6.5.3), encoded by kb|g.261684.CDS.717.
- Succinate + Ubiquinone-8 <=> Ubiquinol-8 + Fumarate in the cytosol_0. succinate dehydrogenase (irreversible) (EC 1.3.99.1), encoded by (kb|g.261684.CDS.470 and kb|g.261684.CDS.471) or (unknown gene and kb|g.261684.CDS.472 and unknown gene and kb|g.261684.CDS.473 and unknown genes or kb|g.261684.CDS.471.

Nitrogen metabolism
- H+ + H2CO3 <=> H2O + CO2 in the cytosol_0. Carbonic acid hydro-lyase (EC 4.2.1.1), encoded by kb|g.261684.CDS.705.
- 2 H+ + Carbamate <=> NH3 + CO2 in the cytosol_0. carbamate hydro-lyase (EC 4.2.1.104), encoded by unknown gene.

Porphyrin and chlorophyll metabolism
- H+ + ATP + tRNA-Glu + L-Glutamate => AMP + L-Glutamyl-tRNA-Glu + PPi in the cytosol_0. L-Glutamate:tRNA(Glu) ligase (AMP-forming) (EC 6.1.1.24), encoded by kb|g.261684.CDS.679.
- 2 H+ + CoproporphyrinogenIII + O2 <=> 2 H2O + 2 CO2 + ProtoporphyrinogenIX in the cytosol_0. Coproporphyrinogen:oxygen oxidoreductase(decarboxylating) (EC 1.3.3.3), encoded by kb|g.261684.CDS.172.

Glyoxylate and dicarboxylate metabolism
- H2O + 2-Phosphoglycolate => H+ + Phosphate + Glycolate in the cytosol_0. 2-Phosphoglycolate phosphohydrolase (EC 3.1.3.18), encoded by kb|g.261684.CDS.585.

superpathway of histidine, purine, and pyrimidine biosynthesis
- Ubiquinone-8 + S-Dihydroorotate => Ubiquinol-8 + Orotate in the cytosol_0. dihydoorotic acid dehydrogenase (quinone8) (EC 1.3.3.1), encoded by kb|g.261684.CDS.292.

Phenylalanine metabolism
- L-Phenylalanine + 2-Oxoglutarate <=> Phenylpyruvate + L-Glutamate in the cytosol_0. L-Phenylalanine:2-oxoglutarate aminotransferase (EC 2.6.1.58), encoded by kb|g.261684.CDS.1076 and unknown gene.

Biotin metabolism
- S-Adenosyl-L-methionine + 8-Amino-7-oxononanoate <=> S-Adenosyl-4-methylthio-2-oxobutanoate + 7-8-Diaminononanoate in the cytosol_0. S-Adenosyl-L-methionine:8-amino-7-oxononanoate aminotransferase (EC 2.6.1.62), encoded by kb|g.261684.CDS.662.

Tryptophan metabolism
- H2O + 3-Hydroxy-L-kynurenine => H+ + 3-Hydroxyanthranilate + L-Alanine in the cytosol_0. 3-Hydroxy-L-kynurenine hydrolase (EC 3.7.1.3), encoded by kb|g.261684.CDS.886.
- L-Tryptophan + O2 => N-Formylkynurenine in the cytosol_0. L-tryptophan:oxygen 2,3-oxidoreductase (decyclizing) (EC 1.13.11.11), encoded by kb|g.261684.CDS.887.

enterobacterial common antigen biosynthesis
- UDP-N-acetylglucosamine + Undecaprenylphosphate <=> UMP + Undecaprenyl diphospho N-acetyl-glucosamine in the cytosol_0. UDP-N-acetylglucosamine:undecaprenylphosphate N-acetylglucosamine -1-phosphate transferase (EC 2.7.8.33), encoded by kb|g.261684.CDS.52.

rubber biosynthesis
- Isopentenyldiphosphate + Farnesyldiphosphate => PPi + trans,trans,cis-Geranylgeranyl diphosphate in the cytosol_0. Farnesyl diphosphate:Isopentenyl diphosphate farnesyl transferase (EC 2.5.1.-), encoded by kb|g.261684.CDS.183 or kb|g.261684.CDS.708.

Carbon fixation pathways in prokaryotes
- FADH2 + Fumarate => Succinate + FAD in the cytosol_0. Succinate:(acceptor) oxidoreductase (EC 1.3.99.1), encoded by kb|g.261684.CDS.473 or (kb|g.261684.CDS.470 and unknown gene and kb|g.261684.CDS.471) or kb|g.261684.CDS.472.

(aminomethyl)phosphonate degradation
- H2O + PPi => 2 H+ + 2 Phosphate in the cytosol_0. Pyrophosphate phosphohydrolase (EC 3.6.1.1), encoded by kb|g.261684.CDS.856.

aminopropanol phosphate biosynthesis II
- L-2-Amino-acetoacetate + H+ => Aminoacetone + CO2 in the cytosol_0. L-2-amino-3-oxobutanoate decarboxylation (spontaneous), encoded by unknown gene.

Tropane, piperidine and pyridine alkaloid biosynthesis
- 2-Aminoadipate 6-semialdehyde => delta1-Piperideine-6-L-carboxylate + H+ + H2O in the cytosol_0. 2-Aminoadipate 6-semialdehyde (EC 1.4.1.18), encoded by unknown gene.

Lysine degradation
- 2-Oxo-6-aminocaproate => delta1-Piperideine-2-carboxylate + H+ + H2O in the cytosol_0. 6-Amino-2-oxohexanoate cyclation, encoded by unknown gene.